filtered-Reactions.tbl (DriesClose/Validation-PaRMMoSaHN): adenosine nucleotides degradation I
Organism: an organism or community that the file does not name
17 reactions and 3 genes.

1. Adenosine 5'-monophosphate phosphohydrolase (rxn00132_c0), EC 3.1.3.5
   H2O + AMP -> Phosphate + Adenosine  (cytosol)
   Genes: HFBJIN_05475

2. Cytidine-5'-monophosphate phosphohydrolase (rxn00363_c0), EC 3.1.3.5
   H2O + CMP -> Phosphate + Cytidine  (cytosol)
   Genes: HFBJIN_05475

3. Uridine 5'-monophosphate phosphohydrolase (rxn00708_c0), EC 3.1.3.5
   H2O + UMP -> Phosphate + Uridine  (cytosol)
   Genes: HFBJIN_05475

4. Inosine 5'-monophosphate phosphohydrolase (rxn00831_c0), EC 3.1.3.5
   H2O + IMP -> Phosphate + Inosine  (cytosol)
   Genes: HFBJIN_05475

5. Guanosine 5'-monophosphate phosphohydrolase (rxn00913_c0), EC 3.1.3.5
   H2O + GMP -> Phosphate + Guanosine  (cytosol)
   Genes: HFBJIN_05475

6. Thymidylate 5'-phosphohydrolase (rxn01145_c0), EC 3.1.3.5
   H2O + dTMP -> Phosphate + Thymidine  (cytosol)
   Genes: HFBJIN_05475

7. 2'-Deoxycytidine 5'-monophosphate phosphohydrolase (rxn01218_c0), EC 3.1.3.5
   H2O + dCMP -> Phosphate + Deoxycytidine  (cytosol)
   Genes: HFBJIN_05475

8. hypoxanthine:NAD+ oxidoreductase (rxn01297_c0), EC 1.17.1.4, 1.1.1.204
   H2O + NAD + HYXN <-> H+ + NADH + XAN  (cytosol)
   Genes: HFBJIN_10310 or HFBJIN_10325

9. xanthine:NAD+ oxidoreductase (rxn01522_c0), EC 1.17.1.4, 1.1.1.204
   H2O + NAD + XAN <-> H+ + NADH + Urate  (cytosol)
   Genes: HFBJIN_10310 or HFBJIN_10325

10. 2'-Deoxyguanosine 5'-monophosphate phosphohydrolase (rxn01445_c0), EC 3.1.3.5
   H2O + dGMP -> Phosphate + Deoxyguanosine  (cytosol)
   Genes: HFBJIN_05475

11. 2'-Deoxyadenosine 5'-monophosphate phosphohydrolase (rxn01507_c0), EC 3.1.3.5
   H2O + dAMP -> Phosphate + Deoxyadenosine  (cytosol)
   Genes: HFBJIN_05475

12. 2'-Deoxyuridine 5'-monophosphate phosphohydrolase (rxn01521_c0), EC 3.1.3.5
   H2O + dUMP -> Phosphate + Deoxyuridine  (cytosol)
   Genes: HFBJIN_05475

13. Nicotinamide ribonucleotide phosphohydrolase (rxn01670_c0), EC 3.1.3.5
   H2O + Nicotinamide ribonucleotide -> Phosphate + N-Ribosylnicotinamide  (cytosol)
   Genes: HFBJIN_05475

14. Xanthosine 5'-phosphate phosphohydrolase (rxn01961_c0), EC 3.1.3.5
   H2O + XMP -> Phosphate + Xanthosine  (cytosol)
   Genes: HFBJIN_05475

15. Nicotinate D-ribonucleotide phosphohydrolase (rxn02400_c0), EC 3.1.3.5
   H2O + Nicotinate ribonucleotide -> Phosphate + Nicotinate D-ribonucleoside  (cytosol)
   Genes: HFBJIN_05475

16. 5'-ribonucleotide phosphohydrolase (rxn05050_c0), EC 3.1.3.5
   H2O + 5'-Ribonucleotide -> Phosphate + H+ + Ribonucleoside  (cytosol)
   Genes: HFBJIN_05475

17. 5'-nucleotidase (dIMP) (rxn09010_c0), EC 3.1.3.5
   H2O + dIMP -> Phosphate + Deoxyinosine  (cytosol)
   Genes: HFBJIN_05475

Genes: HFBJIN_05475, HFBJIN_10310, HFBJIN_10325